Inositol phosphate metabolism in Staphylococcus epidermidis BVS058A4
Subsystem of AGORA2 Staphylococcus epidermidis BVS058A4, a genome-scale metabolic model of Staphylococcus epidermidis BVS058A4, version 2.01. It holds 6 reactions and 5 genes.

reaction | equation | compartment | EC | gene rule | PMID
HMR_6568: ATP:1D-Myo-Inositol-1, 3, 4, 6-Tetrakisphosphate 5-Phosphotransferase | ATP + myo-inositol 1,3,4,6-tetrakisphosphate(8-) → ADP + H+ + myo-inositol 1,3,4,5,6-pentakisphosphate(10-) | cytosol | 2.7.1.140 | WP_002474084.1 or HMPREF9281_RS01935 | -
MINOHPPH: myo-Inositol-hexakisphosphate 6-phosphohydrolase | H2O + myo-inositol hexakisphosphate(12-) ⇌ myo-inositol 1,3,4,5,6-pentakisphosphate(10-) + phosphate | cytosol | - | HMPREF9281_RS07115 | -
MI1PP: Myo-Inositol 1-Phosphatase | H2O + 1D-myo-inositol 1-phosphate(2-) → myo-inositol + phosphate | cytosol | 3.1.3.25 | HMPREF9281_RS09895 | -
MI3PP: Myo-Inositol 3-Phosphatase | H2O + 1D-myo-inositol 3-phosphate(2-) → myo-inositol + phosphate | cytosol | 3.1.3.25 | HMPREF9281_RS09895 | -
MI4PP: Myo-Inositol 4-Phosphatase | H2O + 1D-myo-inositol 4-phosphate(2-) → myo-inositol + phosphate | cytosol | 3.1.3.25 | HMPREF9281_RS09895 | -
PMIPPT: ATP:1-phosphatidyl-1D-myo-inositol-4-phosphate 5-phosphotransferase | ATP + 1-phosphatidyl-1D-myo-inositol 4-phosphate(3-) ⇌ ADP + H+ + phosphatidylinositol 4,5-bisphosphate | cytosol | - | WP_002476830.1 | -